1295140.4 (emmamglass/PATHGENN): Fatty acid elongation
Organism: Haemophilus influenzae CGSHiCZ412602
7 reactions and 1 gene.
The model file names no subsystems; reactions are grouped by the subsystem or pathway that their identifiers have in BiGG, VMH, KEGG or MetaCyc, so a group may be only a fragment of its pathway.
Identifiers like dex:HWD60_13890 are KEGG genes, often of other species, which seem to stand in for this genome's matching genes.

- (S)-Hydroxyoctanoyl-CoA <=> (2E)-Octenoyl-CoA + H2O in the cytosol. Enoyl-Coa Hydratase (C8:0) (EC 4.2.1.17, 4.2.1.74), encoded by dex:HWD60_13890.
- (S)-Hydroxyhexanoyl-CoA <=> (2E)-Hexenoyl-CoA + H2O in the cytosol. Enoyl-Coa Hydratase (C6:0) (EC 4.2.1.-, 4.2.1.17, 4.2.1.74), encoded by dex:HWD60_13890.
- (S)-3-Hydroxytetradecanoyl-CoA <=> (2E)-Tetradecenoyl-CoA + H2O in the cytosol. Enoyl-Coa Hydratase (C14:0) (EC 4.2.1.17, 4.2.1.74), encoded by dex:HWD60_13890.
- (S)-3-Hydroxydodecanoyl-CoA <=> (2E)-Dodecenoyl-CoA + H2O in the cytosol. Enoyl-Coa Hydratase (C12:0) (EC 4.2.1.17, 4.2.1.74), encoded by dex:HWD60_13890.
- (S)-Hydroxydecanoyl-CoA <=> (2E)-Decenoyl-CoA + H2O in the cytosol. Enoyl-Coa Hydratase (C10:0) (EC 4.2.1.17, 4.2.1.74), encoded by dex:HWD60_13890.
- (S)-3-Hydroxyacyl-CoA <=> trans-2-Enoyl-CoA + H2O in the cytosol. (3S)-3-Hydroxyacyl-CoA hydro-lyase (EC 4.2.1.-, 4.2.1.134, 4.2.1.17), encoded by dex:HWD60_13890.
- (S)-3-Hydroxyhexadecanoyl-CoA <=> (2E)-Hexadecenoyl-CoA + H2O in the cytosol. Enoyl-Coa Hydratase (C16:0) (EC 4.2.1.17, 4.2.1.74), encoded by dex:HWD60_13890.